One subsystem of AGORA2 Enterococcus faecalis 7430821 4, a genome-scale metabolic model of Enterococcus faecalis 7430821 4, version 2.01: 9 reactions and 6 genes.

1. Myo-Inositol 1-Phosphatase, EC 3.1.3.25
   Water + 1D-myo-inositol 1-phosphate(2-) → myo-inositol + hydrogenphosphate  (cytosol)
   Genes: QAA_RS04935

2. inositol 2 dehydrogenase, EC 1.1.1.18
   myo-inositol + Nicotinamide adenine dinucleotide → 2-Inosose + proton + Nicotinamide adenine dinucleotide - reduced  (cytosol)
   Genes: QAA_RS05525

3. 2-Inosose dehydratase, EC 4.2.1.44
   2-Inosose → D-2,3-Diketo 4-deoxy-epi-inositol + Water  (cytosol)
   Genes: QAA_RS05530

4. D-2,3-Diketo 4-deoxy-epi-inositol dehydratase, EC 3.7.1
   D-2,3-Diketo 4-deoxy-epi-inositol + Water → 2-deoxy-5-keto-D-gluconic acid + proton  (cytosol)
   Genes: QAA_RS05505

5. 5-deoxy-glucuronate isomerase (EC 5.3.1.-), EC 5.3.1.30
   5-Deoxy glucuronic acid ⇌ 2-deoxy-5-keto-D-gluconic acid  (cytosol)
   Genes: QAA_RS05510

6. 2-Deoxy-5-Keto-D-gluconate kinase, EC 2.7.1.92
   ATP + 2-deoxy-5-keto-D-gluconic acid → ADP + 6-phosphonato-5-dehydro-2-deoxy-D-gluconate(3-) + proton  (cytosol)
   Genes: QAA_RS05500 and QAA_RS05510

7. D-2,3-Dikety 4-deoxy-epi-inisitol dehydratase, EC 3.7.1.22
   D-2,3-Diketo 4-deoxy-epi-inositol + Water → 5-Deoxy glucuronic acid + proton  (cytosol)
   Genes: QAA_RS05505

8. Myo-Inositol 3-Phosphatase, EC 3.1.3.25
   Water + 1D-myo-inositol 3-phosphate(2-) → myo-inositol + hydrogenphosphate  (cytosol)
   Genes: QAA_RS04935

9. Myo-Inositol 4-Phosphatase, EC 3.1.3.25
   Water + 1D-myo-inositol 4-phosphate(2-) → myo-inositol + hydrogenphosphate  (cytosol)
   Genes: QAA_RS04935

Subsystem: Inositol phosphate metabolism